Ascorbate and aldarate metabolism in Brevibacillus agri 5-2
Subsystem of AGORA 1.03 Brevibacillus agri 5-2, a genome-scale metabolic model of Brevibacillus agri 5-2. It holds 4 reactions and 3 genes.

- 2-Dehydro-3-deoxy-L-pentonate → 2,5-Dioxopentanoate + H2O in the cytosol. 2-Dehydro-3-deoxy-L-arabinonate hydro-lyase, encoded by g.240096.CDS.3921.
- D-Galactarate → 5-Dehydro-4-deoxy-D-glucarate + H2O in the cytosol. galactarate dehydratase (EC 4.2.1.42), encoded by g.240096.CDS.328.
- L-ascorbate + H+ ⇌ L-xylo-Hexulonolactone in the cytosol. L-gulono-1,4-lactone oxidase (EC 1.1.3.8), encoded by g.240096.CDS.283.
- L-gulono-1,4-lactone + O2 → Hydrogen peroxide + L-xylo-Hexulonolactone in the cytosol. L-gulono-1,4-lactone oxidase (EC 1.1.3.8), encoded by g.240096.CDS.283.

Genes: g.240096.CDS.3921, g.240096.CDS.328, g.240096.CDS.283